One subsystem of DF (cumbof/muODE), a genome-scale metabolic model of an organism or community that the file does not name: 4 reactions and 1 gene.

reaction | equation | compartment | EC | gene rule | PMID
3alpha-Hydroxy-5beta-cholanate:NAD+ oxidoreductase | NAD + Lithocholate <-> H+ + NADH + 3-Oxo-5beta-cholanate | cytosol | 1.1.1.52 | CP102279_1_1039 | -
lithocholate dehydrogenase | NADP + Lithocholate <-> H+ + NADPH + 3-Oxo-5beta-cholanate | cytosol | 1.1.1.- | CP102279_1_1039 | -
3alpha-hydroxycholanate dehydrogenase (NADP+) utilizing DCA | NADP + Deoxycholate <-> H+ + NADPH + (5beta,12alpha)-12-hydroxy-3-oxocholan-24-oate | cytosol | - | CP102279_1_1039 | -
3alpha-hydroxycholanate dehydrogenase (NAD+) utilizing DCA | NAD + Deoxycholate <-> H+ + NADH + (5beta,12alpha)-12-hydroxy-3-oxocholan-24-oate | cytosol | - | CP102279_1_1039 | -

Subsystem: ISOBILE-BIOSYN